# Biosynthesis of amino acids - Bacillus weihaiensis
KEGG pathway bwh01230
Organism: Bacillus weihaiensis (Prokaryotes > Bacteria > Bacilli > Bacillus)
Derived from the reference map by orthology, which does not show that the pathway is active here.
Class: Pathway map

This map presents a modular architecture of the biosynthesis pathways of twenty amino acids, which may be viewed as consisting of the core part and its extensions. The core part is the KEGG module for conversion of three-carbon compounds from glyceraldehyde-3P to pyruvate, together with the pathways around serine and glycine. This KEGG module is the most conserved one in the KEGG MODULE database and is found in almost all the completely sequenced genomes. The extensions are the pathways containing the reaction modules RM001, RM033, RM032, and RM002 for biosynthesis of branched-chain amino acids (left) and basic amino acids (bottom), and the pathways for biosynthesis of histidine and aromatic amino acids (top right). It is interesting to note that the so-called essential amino acids that cannot be synthesized in human and other organisms generally appear in these extensions. Furthermore, the bottom extension of basic amino acids appears to be most divergent containing multiple pathways for lysine biosynthesis and multiple gene sets for arginine biosynthesis.

## Valine/isoleucine biosynthesis, pyruvate => valine / 2-oxobutanoate => isoleucine (module M00019, complete in this genome)
1) Pyruvate => (S)-2-Acetolactate. (S)-2-Acetolactate + CO2 <=> 2 Pyruvate (R00226, EC 2.2.1.6). Catalysed by acetolactate synthase I/II/III large subunit: A9C19_05205, A9C19_12960; acetolactate synthase I/III small subunit: A9C19_05210.
2) (S)-2-Acetolactate <=> 3-Hydroxy-3-methyl-2-oxobutanoic acid (R05071, EC 1.1.1.86). Catalysed by ketol-acid reductoisomerase: A9C19_05215.
3) 3-Hydroxy-3-methyl-2-oxobutanoic acid => (R)-2,3-Dihydroxy-3-methylbutanoate. (R)-2,3-Dihydroxy-3-methylbutanoate + NADP+ <=> 3-Hydroxy-3-methyl-2-oxobutanoic acid + NADPH + H+ (R04440, EC 1.1.1.86). Catalysed by ketol-acid reductoisomerase: A9C19_05215.
Alternative to steps 2-3: (S)-2-Acetolactate => (R)-2,3-Dihydroxy-3-methylbutanoate. (R)-2,3-Dihydroxy-3-methylbutanoate + NADP+ <=> (S)-2-Acetolactate + NADPH + H+ (R04439, EC 1.1.1.86). Catalysed by ketol-acid reductoisomerase: A9C19_05215.
4) (R)-2,3-Dihydroxy-3-methylbutanoate => 3-Methyl-2-oxobutanoic acid. (R)-2,3-Dihydroxy-3-methylbutanoate <=> 3-Methyl-2-oxobutanoic acid + H2O (R04441, EC 4.2.1.9). Catalysed by dihydroxy-acid dehydratase: A9C19_07980.
5) 3-Methyl-2-oxobutanoic acid <=> L-Valine. L-Valine + 2-Oxoglutarate <=> 3-Methyl-2-oxobutanoic acid + L-Glutamate (R01214, EC 2.6.1.42). Catalysed by branched-chain amino acid aminotransferase: A9C19_05200, A9C19_08545.
6) New starting compound: 2-Oxobutanoate => (S)-2-Aceto-2-hydroxybutanoate. Pyruvate + 2-Oxobutanoate <=> (S)-2-Aceto-2-hydroxybutanoate + CO2 (R08648, EC 2.2.1.6). Catalysed by acetolactate synthase I/II/III large subunit: A9C19_05205, A9C19_12960; acetolactate synthase I/III small subunit: A9C19_05210.
7) (S)-2-Aceto-2-hydroxybutanoate <=> (R)-3-Hydroxy-3-methyl-2-oxopentanoate (R05069, EC 1.1.1.86). Catalysed by ketol-acid reductoisomerase: A9C19_05215.
8) (R)-3-Hydroxy-3-methyl-2-oxopentanoate => (R)-2,3-Dihydroxy-3-methylpentanoate. (R)-2,3-Dihydroxy-3-methylpentanoate + NADP+ <=> (R)-3-Hydroxy-3-methyl-2-oxopentanoate + NADPH + H+ (R05068, EC 1.1.1.86). Catalysed by ketol-acid reductoisomerase: A9C19_05215.
9) (R)-2,3-Dihydroxy-3-methylpentanoate => (S)-3-Methyl-2-oxopentanoic acid. (R)-2,3-Dihydroxy-3-methylpentanoate <=> (S)-3-Methyl-2-oxopentanoic acid + H2O (R05070, EC 4.2.1.9). Catalysed by dihydroxy-acid dehydratase: A9C19_07980.
10) (S)-3-Methyl-2-oxopentanoic acid <=> L-Isoleucine. L-Isoleucine + 2-Oxoglutarate <=> (S)-3-Methyl-2-oxopentanoic acid + L-Glutamate (R02199, EC 2.6.1.42). Catalysed by branched-chain amino acid aminotransferase: A9C19_05200, A9C19_08545.

## Lysine biosynthesis, acetyl-DAP pathway, aspartate => lysine (module M00525, complete in this genome)
1) L-Aspartate => 4-Phospho-L-aspartate. ATP + L-Aspartate <=> ADP + 4-Phospho-L-aspartate (R00480, EC 2.7.2.4). Catalysed by aspartate kinase: A9C19_05005, A9C19_10825, A9C19_17555.
2) 4-Phospho-L-aspartate => L-Aspartate 4-semialdehyde. L-Aspartate 4-semialdehyde + Orthophosphate + NADP+ <=> 4-Phospho-L-aspartate + NADPH + H+ (R02291, EC 1.2.1.11). Catalysed by aspartate-semialdehyde dehydrogenase: A9C19_10830.
3) L-Aspartate 4-semialdehyde => (2S,4S)-4-Hydroxy-2,3,4,5-tetrahydrodipicolinate. L-Aspartate 4-semialdehyde + Pyruvate <=> (2S,4S)-4-Hydroxy-2,3,4,5-tetrahydrodipicolinate + H2O (R10147, EC 4.3.3.7). Catalysed by 4-hydroxy-tetrahydrodipicolinate synthase: A9C19_10820.
4) (2S,4S)-4-Hydroxy-2,3,4,5-tetrahydrodipicolinate => 2,3,4,5-Tetrahydrodipicolinate. 2,3,4,5-Tetrahydrodipicolinate + NAD+ + H2O <=> (2S,4S)-4-Hydroxy-2,3,4,5-tetrahydrodipicolinate + NADH + H+ (R04198, EC 1.17.1.8). Catalysed by 4-hydroxy-tetrahydrodipicolinate reductase: A9C19_07605. Alternatively: 2,3,4,5-Tetrahydrodipicolinate + NADP+ + H2O <=> (2S,4S)-4-Hydroxy-2,3,4,5-tetrahydrodipicolinate + NADPH + H+ (R04199, EC 1.17.1.8). Catalysed by 4-hydroxy-tetrahydrodipicolinate reductase: A9C19_07605.
5) 2,3,4,5-Tetrahydrodipicolinate => N-Acetyl-L-2-amino-6-oxopimelate. 2,3,4,5-Tetrahydrodipicolinate + Acetyl-CoA + H2O <=> N-Acetyl-L-2-amino-6-oxopimelate + CoA (R04364, EC 2.3.1.89). Catalysed by tetrahydrodipicolinate N-acetyltransferase: A9C19_12320.
6) N-Acetyl-L-2-amino-6-oxopimelate => N6-Acetyl-LL-2,6-diaminoheptanedioate. N6-Acetyl-LL-2,6-diaminoheptanedioate + 2-Oxoglutarate <=> N-Acetyl-L-2-amino-6-oxopimelate + L-Glutamate (R04467, EC 2.6.1.-). Catalysed by aminotransferase: A9C19_12470.
7) N6-Acetyl-LL-2,6-diaminoheptanedioate => LL-2,6-Diaminoheptanedioate. N6-Acetyl-LL-2,6-diaminoheptanedioate + H2O <=> Acetate + LL-2,6-Diaminoheptanedioate (R02733, EC 3.5.1.47). Catalysed by N-acetyldiaminopimelate deacetylase: A9C19_12315.
8) LL-2,6-Diaminoheptanedioate <=> meso-2,6-Diaminoheptanedioate (R02735, EC 5.1.1.7). Catalysed by diaminopimelate epimerase: A9C19_03090.
9) meso-2,6-Diaminoheptanedioate => L-Lysine. meso-2,6-Diaminoheptanedioate <=> L-Lysine + CO2 (R00451, EC 4.1.1.20). Catalysed by diaminopimelate decarboxylase: A9C19_07170.

## Methionine biosynthesis, aspartate => homoserine => methionine (module M00017, complete in this genome)
1) L-Aspartate => 4-Phospho-L-aspartate. Reaction R00480 (A9C19_05005, A9C19_10825, A9C19_17555), as in step 1 of module M00525.
2) 4-Phospho-L-aspartate => L-Aspartate 4-semialdehyde. Reaction R02291 (A9C19_10830), as in step 2 of module M00525.
3) L-Aspartate 4-semialdehyde => L-Homoserine. L-Homoserine + NAD+ <=> L-Aspartate 4-semialdehyde + NADH + H+ (R01773, EC 1.1.1.3). Catalysed by homoserine dehydrogenase: A9C19_02995. Alternatively: L-Homoserine + NADP+ <=> L-Aspartate 4-semialdehyde + NADPH + H+ (R01775, EC 1.1.1.3). Catalysed by homoserine dehydrogenase: A9C19_02995.
4) L-Homoserine => O-Succinyl-L-homoserine. Succinyl-CoA + L-Homoserine <=> CoA + O-Succinyl-L-homoserine (R01777, EC 2.3.1.46). Catalysed by homoserine O-succinyltransferase/O-acetyltransferase: A9C19_07940.
5) O-Succinyl-L-homoserine => L-Cystathionine. O-Succinyl-L-homoserine + L-Cysteine <=> L-Cystathionine + Succinate (R03260, EC 2.5.1.48). Catalysed by cystathionine gamma-synthase: A9C19_14625.
6) From the product of step 3: L-Homoserine => O-Phospho-L-homoserine. ATP + L-Homoserine <=> ADP + O-Phospho-L-homoserine (R01771, EC 2.7.1.39). Catalysed by homoserine kinase: A9C19_03005.
7) O-Phospho-L-homoserine => L-Cystathionine. Reaction R13363. No gene is listed for this step.
8) L-Cystathionine => L-Homocysteine. L-Cystathionine + H2O <=> L-Homocysteine + Ammonia + Pyruvate (R01286, EC 4.4.1.13). Catalysed by cysteine-S-conjugate beta-lyase: A9C19_14620; cysteine-S-conjugate beta-lyase: A9C19_03375.
9) L-Homocysteine => L-Methionine. 5-Methyltetrahydrofolate + L-Homocysteine <=> Tetrahydrofolate + L-Methionine (R00946, EC 2.1.1.13). Catalysed by 5-methyltetrahydrofolate--homocysteine methyltransferase: A9C19_15080; methionine synthase / methylenetetrahydrofolate reductase (NADH): A9C19_15075.

## Histidine biosynthesis, PRPP => histidine (module M00026, complete in this genome)
1) 5-Phospho-alpha-D-ribose 1-diphosphate => 1-(5-Phospho-D-ribosyl)-ATP. 1-(5-Phospho-D-ribosyl)-ATP + Diphosphate <=> ATP + 5-Phospho-alpha-D-ribose 1-diphosphate (R01071, EC 2.4.2.17). Catalysed by ATP phosphoribosyltransferase: A9C19_02115; ATP phosphoribosyltransferase regulatory subunit: A9C19_02110.
2) 1-(5-Phospho-D-ribosyl)-ATP => Phosphoribosyl-AMP. 1-(5-Phospho-D-ribosyl)-ATP + H2O <=> Phosphoribosyl-AMP + Diphosphate (R04035, EC 3.6.1.31). Catalysed by phosphoribosyl-AMP cyclohydrolase / phosphoribosyl-ATP pyrophosphohydrolase: A9C19_02145.
3) Phosphoribosyl-AMP => 5-(5-Phospho-D-ribosylaminoformimino)-1-(5-phosphoribosyl)-imidazole-4-carboxamide. Phosphoribosyl-AMP + H2O <=> 5-(5-Phospho-D-ribosylaminoformimino)-1-(5-phosphoribosyl)-imidazole-4-carboxamide (R04037, EC 3.5.4.19). Catalysed by phosphoribosyl-AMP cyclohydrolase / phosphoribosyl-ATP pyrophosphohydrolase: A9C19_02145.
4) 5-(5-Phospho-D-ribosylaminoformimino)-1-(5-phosphoribosyl)-imidazole-4-carboxamide <=> N-(5'-Phospho-D-1'-ribulosylformimino)-5-amino-1-(5''-phospho-D-ribosyl)-4-imidazolecarboxamide (R04640, EC 5.3.1.16). Catalysed by phosphoribosylformimino-5-aminoimidazole carboxamide ribotide isomerase: A9C19_02135.
5) N-(5'-Phospho-D-1'-ribulosylformimino)-5-amino-1-(5''-phospho-D-ribosyl)-4-imidazolecarboxamide => D-erythro-1-(Imidazol-4-yl)glycerol 3-phosphate. N-(5'-Phospho-D-1'-ribulosylformimino)-5-amino-1-(5''-phospho-D-ribosyl)-4-imidazolecarboxamide + L-Glutamine <=> D-erythro-1-(Imidazol-4-yl)glycerol 3-phosphate + 1-(5'-Phosphoribosyl)-5-amino-4-imidazolecarboxamide + L-Glutamate (R04558, EC 4.3.2.10). Catalysed by imidazole glycerol-phosphate synthase subunit HisF: A9C19_02140; imidazole glycerol-phosphate synthase subunit HisH: A9C19_02130.
6) D-erythro-1-(Imidazol-4-yl)glycerol 3-phosphate => 3-(Imidazol-4-yl)-2-oxopropyl phosphate. D-erythro-1-(Imidazol-4-yl)glycerol 3-phosphate <=> 3-(Imidazol-4-yl)-2-oxopropyl phosphate + H2O (R03457, EC 4.2.1.19). Catalysed by imidazoleglycerol-phosphate dehydratase: A9C19_02125.
7) 3-(Imidazol-4-yl)-2-oxopropyl phosphate => L-Histidinol phosphate. L-Histidinol phosphate + 2-Oxoglutarate <=> 3-(Imidazol-4-yl)-2-oxopropyl phosphate + L-Glutamate (R03243, EC 2.6.1.9). Catalysed by histidinol-phosphate aminotransferase: A9C19_07535.
8) L-Histidinol phosphate => L-Histidinol. L-Histidinol phosphate + H2O <=> L-Histidinol + Orthophosphate (R03013, EC 3.1.3.15). Catalysed by histidinol-phosphatase (PHP family): A9C19_01580, A9C19_04565.
9) L-Histidinol => L-Histidinal. L-Histidinol + NAD+ <=> L-Histidinal + NADH + H+ (R03012, EC 1.1.1.23). Catalysed by histidinol dehydrogenase: A9C19_02120.
10) L-Histidinal => L-Histidine. L-Histidinal + H2O + NAD+ <=> L-Histidine + NADH + H+ (R01163, EC 1.1.1.23). Catalysed by histidinol dehydrogenase: A9C19_02120.

## Shikimate pathway, phosphoenolpyruvate + erythrose-4P => chorismate (module M00022, complete in this genome)
1) Phosphoenolpyruvate + D-Erythrose 4-phosphate => 2-Dehydro-3-deoxy-D-arabino-heptonate 7-phosphate. Phosphoenolpyruvate + D-Erythrose 4-phosphate + H2O <=> 2-Dehydro-3-deoxy-D-arabino-heptonate 7-phosphate + Orthophosphate (R01826, EC 2.5.1.54). Catalysed by 3-deoxy-7-phosphoheptulonate synthase / chorismate mutase: A9C19_04505.
2) 2-Dehydro-3-deoxy-D-arabino-heptonate 7-phosphate => 3-Dehydroquinate. 2-Dehydro-3-deoxy-D-arabino-heptonate 7-phosphate <=> 3-Dehydroquinate + Orthophosphate (R03083, EC 4.2.3.4). Catalysed by 3-dehydroquinate synthase: A9C19_07490.
3) 3-Dehydroquinate => 3-Dehydroshikimate. 3-Dehydroquinate <=> 3-Dehydroshikimate + H2O (R03084, EC 4.2.1.10). Catalysed by 3-dehydroquinate dehydratase II: A9C19_06580.
4) 3-Dehydroshikimate => Shikimate. Shikimate + NADP+ <=> 3-Dehydroshikimate + NADPH + H+ (R02413, EC 1.1.1.25). Catalysed by shikimate dehydrogenase: A9C19_05865.
5) Shikimate => Shikimate 3-phosphate. ATP + Shikimate <=> ADP + Shikimate 3-phosphate (R02412, EC 2.7.1.71). Catalysed by shikimate kinase: A9C19_06390.
6) Shikimate 3-phosphate => 5-O-(1-Carboxyvinyl)-3-phosphoshikimate. Phosphoenolpyruvate + Shikimate 3-phosphate <=> Orthophosphate + 5-O-(1-Carboxyvinyl)-3-phosphoshikimate (R03460, EC 2.5.1.19). Catalysed by 3-phosphoshikimate 1-carboxyvinyltransferase: A9C19_07545.
7) 5-O-(1-Carboxyvinyl)-3-phosphoshikimate => Chorismate. 5-O-(1-Carboxyvinyl)-3-phosphoshikimate <=> Chorismate + Orthophosphate (R01714, EC 4.2.3.5). Catalysed by chorismate synthase: A9C19_07485.

## Glycolysis, core module involving three-carbon compounds (module M00002, complete in this genome)
1) Glycerone phosphate <=> D-Glyceraldehyde 3-phosphate. D-Glyceraldehyde 3-phosphate <=> Glycerone phosphate (R01015, EC 5.3.1.1). Catalysed by triosephosphate isomerase (TIM): A9C19_02240.
2) D-Glyceraldehyde 3-phosphate <=> 3-Phospho-D-glyceroyl phosphate. D-Glyceraldehyde 3-phosphate + Orthophosphate + NAD+ <=> 3-Phospho-D-glyceroyl phosphate + NADH + H+ (R01061, EC 1.2.1.12, 1.2.1.59). Catalysed by glyceraldehyde 3-phosphate dehydrogenase (phosphorylating): A9C19_02230; glyceraldehyde-3-phosphate dehydrogenase (NAD(P)+) (phosphorylating): A9C19_04830. Alternatively: D-Glyceraldehyde 3-phosphate + Orthophosphate + NADP+ <=> 3-Phospho-D-glyceroyl phosphate + NADPH + H+ (R01063, EC 1.2.1.59). Catalysed by glyceraldehyde-3-phosphate dehydrogenase (NAD(P)+) (phosphorylating): A9C19_04830.
3) 3-Phospho-D-glyceroyl phosphate <=> 3-Phospho-D-glycerate. ATP + 3-Phospho-D-glycerate <=> ADP + 3-Phospho-D-glyceroyl phosphate (R01512, EC 2.7.2.3). Catalysed by phosphoglycerate kinase: pgk (A9C19_02235).
4) 3-Phospho-D-glycerate <=> 2-Phospho-D-glycerate. 2-Phospho-D-glycerate <=> 3-Phospho-D-glycerate (R01518, EC 5.4.2.11, 5.4.2.12). Catalysed by 2,3-bisphosphoglycerate-dependent phosphoglycerate mutase: A9C19_13300, A9C19_17160; 2,3-bisphosphoglycerate-independent phosphoglycerate mutase: A9C19_02245.
5) 2-Phospho-D-glycerate <=> Phosphoenolpyruvate. 2-Phospho-D-glycerate <=> Phosphoenolpyruvate + H2O (R00658, EC 4.2.1.11). Catalysed by enolase 1/2/3: A9C19_02250.
6) Phosphoenolpyruvate => Pyruvate. ATP + Pyruvate <=> ADP + Phosphoenolpyruvate (R00200, EC 2.7.1.40). Catalysed by pyruvate kinase: A9C19_04750.

## Ornithine biosynthesis, glutamate => ornithine (module M00028, complete in this genome)
1) L-Glutamate => N-Acetyl-L-glutamate. Acetyl-CoA + L-Glutamate <=> CoA + N-Acetyl-L-glutamate (R00259, EC 2.3.1.1). Catalysed by glutamate N-acetyltransferase / amino-acid N-acetyltransferase: A9C19_15005.
2) N-Acetyl-L-glutamate => N-Acetyl-L-glutamate 5-phosphate. ATP + N-Acetyl-L-glutamate <=> ADP + N-Acetyl-L-glutamate 5-phosphate (R02649, EC 2.7.2.8). Catalysed by acetylglutamate kinase: A9C19_15000.
3) N-Acetyl-L-glutamate 5-phosphate => N-Acetyl-L-glutamate 5-semialdehyde. N-Acetyl-L-glutamate 5-semialdehyde + Orthophosphate + NADP+ <=> N-Acetyl-L-glutamate 5-phosphate + NADPH + H+ (R03443, EC 1.2.1.38). Catalysed by N-acetyl-gamma-glutamyl-phosphate reductase: A9C19_15010.
4) N-Acetyl-L-glutamate 5-semialdehyde => N-Acetylornithine. N-Acetylornithine + 2-Oxoglutarate <=> N-Acetyl-L-glutamate 5-semialdehyde + L-Glutamate (R02283, EC 2.6.1.11). Catalysed by acetylornithine/N-succinyldiaminopimelate aminotransferase: A9C19_14995.
5) N-Acetylornithine => L-Ornithine. N-Acetylornithine + L-Glutamate <=> L-Ornithine + N-Acetyl-L-glutamate (R02282, EC 2.3.1.35). Catalysed by glutamate N-acetyltransferase / amino-acid N-acetyltransferase: A9C19_15005.

## Serine biosynthesis, glycerate-3P => serine (module M00020, complete in this genome)
1) 3-Phospho-D-glycerate <=> 3-Phosphonooxypyruvate. 3-Phospho-D-glycerate + NAD+ <=> 3-Phosphonooxypyruvate + NADH + H+ (R01513, EC 1.1.1.95). Catalysed by D-3-phosphoglycerate dehydrogenase / 2-oxoglutarate reductase: A9C19_09100.
2) 3-Phosphonooxypyruvate <=> O-Phospho-L-serine. O-Phospho-L-serine + 2-Oxoglutarate <=> 3-Phosphonooxypyruvate + L-Glutamate (R04173, EC 2.6.1.52). Catalysed by phosphoserine aminotransferase: A9C19_15570.
3) O-Phospho-L-serine => L-Serine. O-Phospho-L-serine + H2O <=> L-Serine + Orthophosphate (R00582, EC 3.1.3.3). Catalysed by phosphoserine phosphatase: A9C19_08570.

## Citrate cycle, first carbon oxidation, oxaloacetate => 2-oxoglutarate (module M00010, complete in this genome)
1) Oxaloacetate + Acetyl-CoA => Citrate. Citrate + CoA <=> Acetyl-CoA + H2O + Oxaloacetate (R00351, EC 2.3.3.1, 2.3.3.5). Catalysed by citrate synthase: A9C19_04770.
2) Citrate => Isocitrate. Citrate <=> cis-Aconitate + H2O (R01325, EC 4.2.1.3). Catalysed by aconitate hydratase: A9C19_10280. Then: Isocitrate <=> cis-Aconitate + H2O (R01900, EC 4.2.1.3). Catalysed by aconitate hydratase: A9C19_10280. Alternatively: Citrate <=> Isocitrate (R01324, EC 4.2.1.3). Catalysed by aconitate hydratase: A9C19_10280.
3) Isocitrate => 2-Oxoglutarate. Isocitrate + NADP+ <=> Oxalosuccinate + NADPH + H+ (R01899, EC 1.1.1.42). Catalysed by isocitrate dehydrogenase: A9C19_04775. Then: Oxalosuccinate <=> 2-Oxoglutarate + CO2 (R00268, EC 1.1.1.42). Catalysed by isocitrate dehydrogenase: A9C19_04775. Alternatively: Isocitrate + NADP+ <=> 2-Oxoglutarate + CO2 + NADPH + H+ (R00267, EC 1.1.1.42). Catalysed by isocitrate dehydrogenase: A9C19_04775.

## Proline biosynthesis, glutamate => proline (module M00015, complete in this genome)
1) L-Glutamate => L-Glutamyl 5-phosphate. ATP + L-Glutamate <=> ADP + L-Glutamyl 5-phosphate (R00239, EC 2.7.2.11). Catalysed by glutamate 5-kinase: A9C19_13060, A9C19_13925.
2) L-Glutamyl 5-phosphate => L-Glutamate 5-semialdehyde. L-Glutamate 5-semialdehyde + Orthophosphate + NADP+ <=> L-Glutamyl 5-phosphate + NADPH + H+ (R03313, EC 1.2.1.41). Catalysed by glutamate-5-semialdehyde dehydrogenase: A9C19_13055, A9C19_13920.
3) L-Glutamate 5-semialdehyde => (S)-1-Pyrroline-5-carboxylate. L-Glutamate 5-semialdehyde <=> (S)-1-Pyrroline-5-carboxylate + H2O (R03314). Non-enzymatic.
4) (S)-1-Pyrroline-5-carboxylate => L-Proline. L-Proline + NADP+ <=> (S)-1-Pyrroline-5-carboxylate + NADPH + H+ (R01251, EC 1.5.1.2). Catalysed by pyrroline-5-carboxylate reductase: A9C19_06975, A9C19_08365, A9C19_13065.

## Arginine biosynthesis, ornithine => arginine (module M00844, complete in this genome)
1) Carbamoyl phosphate + L-Ornithine => L-Citrulline. Carbamoyl phosphate + L-Ornithine <=> Orthophosphate + L-Citrulline (R01398, EC 2.1.3.3). Catalysed by ornithine carbamoyltransferase: A9C19_14980.
2) L-Citrulline + L-Aspartate => N-(L-Arginino)succinate. ATP + L-Citrulline + L-Aspartate <=> AMP + Diphosphate + N-(L-Arginino)succinate (R01954, EC 6.3.4.5). Catalysed by argininosuccinate synthase: A9C19_04660.
3) N-(L-Arginino)succinate => L-Arginine + Fumarate. N-(L-Arginino)succinate <=> Fumarate + L-Arginine (R01086, EC 4.3.2.1). Catalysed by argininosuccinate lyase: A9C19_04665.

## Cysteine biosynthesis, serine => cysteine (module M00021, complete in this genome)
1) L-Serine => O-Acetyl-L-serine. L-Serine + Acetyl-CoA <=> O-Acetyl-L-serine + CoA (R00586, EC 2.3.1.30). Catalysed by serine O-acetyltransferase: A9C19_19355.
2) O-Acetyl-L-serine + Hydrogen sulfide => L-Cysteine. O-Acetyl-L-serine + Hydrogen sulfide <=> L-Cysteine + Acetate (R00897, EC 2.5.1.47). Catalysed by cysteine synthase: A9C19_04375, A9C19_19535.

## Lysine biosynthesis, succinyl-DAP pathway, aspartate => lysine (module M00016, partly present)
1) L-Aspartate => 4-Phospho-L-aspartate. Reaction R00480 (A9C19_05005, A9C19_10825, A9C19_17555), as in step 1 of module M00525.
2) 4-Phospho-L-aspartate => L-Aspartate 4-semialdehyde. Reaction R02291 (A9C19_10830), as in step 2 of module M00525.
3) L-Aspartate 4-semialdehyde => (2S,4S)-4-Hydroxy-2,3,4,5-tetrahydrodipicolinate. Reaction R10147 (A9C19_10820), as in step 3 of module M00525.
4) (2S,4S)-4-Hydroxy-2,3,4,5-tetrahydrodipicolinate => 2,3,4,5-Tetrahydrodipicolinate. Reaction R04198 (A9C19_07605), as in step 4 of module M00525. Alternatively: Reaction R04199 (A9C19_07605), as in step 4 of module M00525.
5) 2,3,4,5-Tetrahydrodipicolinate => N-Succinyl-2-L-amino-6-oxoheptanedioate. Reaction R04365. No gene is listed for this step.
6) N-Succinyl-2-L-amino-6-oxoheptanedioate => N-Succinyl-LL-2,6-diaminoheptanedioate. N-Succinyl-LL-2,6-diaminoheptanedioate + 2-Oxoglutarate <=> N-Succinyl-2-L-amino-6-oxoheptanedioate + L-Glutamate (R04475, EC 2.6.1.17). Catalysed by acetylornithine/N-succinyldiaminopimelate aminotransferase: A9C19_14995.
7) N-Succinyl-LL-2,6-diaminoheptanedioate => LL-2,6-Diaminoheptanedioate. N-Succinyl-LL-2,6-diaminoheptanedioate + H2O <=> Succinate + LL-2,6-Diaminoheptanedioate (R02734, EC 3.5.1.18). Catalysed by succinyl-diaminopimelate desuccinylase: A9C19_04365.
8) LL-2,6-Diaminoheptanedioate => meso-2,6-Diaminoheptanedioate. Reaction R02735 (A9C19_03090), as in step 8 of module M00525.
9) meso-2,6-Diaminoheptanedioate => L-Lysine. Reaction R00451 (A9C19_07170), as in step 9 of module M00525.

## Tryptophan biosynthesis, chorismate => tryptophan (module M00023, partly present)
1) Chorismate => Anthranilate. Chorismate + Ammonia <=> Anthranilate + Pyruvate + H2O (R00985, EC 4.1.3.27). Catalysed by anthranilate synthase component I: A9C19_07500. Alternatively: Chorismate + L-Glutamine <=> Anthranilate + Pyruvate + L-Glutamate (R00986, EC 4.1.3.27). Catalysed by anthranilate synthase component I: A9C19_07500.
2) Anthranilate => N-(5-Phospho-D-ribosyl)anthranilate. N-(5-Phospho-D-ribosyl)anthranilate + Diphosphate <=> Anthranilate + 5-Phospho-alpha-D-ribose 1-diphosphate (R01073, EC 2.4.2.18). Catalysed by anthranilate phosphoribosyltransferase: A9C19_07505.
3) N-(5-Phospho-D-ribosyl)anthranilate <=> 1-(2-Carboxyphenylamino)-1-deoxy-D-ribulose 5-phosphate (R03509, EC 5.3.1.24). Catalysed by phosphoribosylanthranilate isomerase: A9C19_07515.
4) 1-(2-Carboxyphenylamino)-1-deoxy-D-ribulose 5-phosphate => Indoleglycerol phosphate. 1-(2-Carboxyphenylamino)-1-deoxy-D-ribulose 5-phosphate <=> Indoleglycerol phosphate + CO2 + H2O (R03508, EC 4.1.1.48). Catalysed by indole-3-glycerol phosphate synthase: A9C19_07510.
5) Indoleglycerol phosphate => L-Tryptophan. L-Serine + Indoleglycerol phosphate <=> L-Tryptophan + D-Glyceraldehyde 3-phosphate + H2O (R02722, EC 4.2.1.20). Catalysed by tryptophan synthase alpha chain: A9C19_07525; tryptophan synthase beta chain: A9C19_03555, A9C19_07520.

## Pentose phosphate pathway, non-oxidative phase, fructose-6P => ribose-5P (module M00007, partly present)
1) D-Fructose 6-phosphate + D-Glyceraldehyde 3-phosphate <=> D-Erythrose 4-phosphate + D-Xylulose 5-phosphate (R01067, EC 2.2.1.1). Catalysed by transketolase: A9C19_02565.
2) D-Erythrose 4-phosphate + D-Fructose 6-phosphate <=> Sedoheptulose 7-phosphate + D-Glyceraldehyde 3-phosphate. Reaction R08575. No gene is listed for this step.
3) Sedoheptulose 7-phosphate + D-Glyceraldehyde 3-phosphate <=> D-Ribose 5-phosphate + D-Xylulose 5-phosphate (R01641, EC 2.2.1.1). Catalysed by transketolase: A9C19_02565.
4) D-Xylulose 5-phosphate <=> D-Ribulose 5-phosphate. D-Ribulose 5-phosphate <=> D-Xylulose 5-phosphate (R01529, EC 5.1.3.1). Catalysed by ribulose-phosphate 3-epimerase: A9C19_11330.
5) D-Ribulose 5-phosphate <=> D-Ribose 5-phosphate. D-Ribose 5-phosphate <=> D-Ribulose 5-phosphate (R01056, EC 5.3.1.6). Catalysed by ribose 5-phosphate isomerase B: A9C19_00670.

## Phenylalanine biosynthesis, chorismate => phenylpyruvate => phenylalanine (module M00024, partly present)
1) Chorismate <=> Prephenate (R01715, EC 5.4.99.5). Catalysed by chorismate mutase: A9C19_07495; chorismate mutase: A9C19_05515; 3-deoxy-7-phosphoheptulonate synthase / chorismate mutase: A9C19_04505.
2) Prephenate => Phenylpyruvate. Prephenate <=> Phenylpyruvate + H2O + CO2 (R01373, EC 4.2.1.51). Catalysed by prephenate dehydratase: A9C19_05520.
3) Phenylpyruvate => L-Phenylalanine. L-Phenylalanine + 2-Oxoglutarate <=> Phenylpyruvate + L-Glutamate (R00694, EC 2.6.1.9). Catalysed by histidinol-phosphate aminotransferase: A9C19_07535.

## Tyrosine biosynthesis, chorismate => HPP => tyrosine (module M00025, partly present)
1) Chorismate => Prephenate. Reaction R01715 (A9C19_07495, A9C19_05515, A9C19_04505), as in step 1 of module M00024.
2) Prephenate => 3-(4-Hydroxyphenyl)pyruvate. Prephenate + NAD+ <=> 3-(4-Hydroxyphenyl)pyruvate + CO2 + NADH + H+ (R01728, EC 1.3.1.12). Catalysed by prephenate dehydrogenase: A9C19_07540.
3) 3-(4-Hydroxyphenyl)pyruvate => L-Tyrosine. L-Tyrosine + 2-Oxoglutarate <=> 3-(4-Hydroxyphenyl)pyruvate + L-Glutamate (R00734, EC 2.6.1.9). Catalysed by histidinol-phosphate aminotransferase: A9C19_07535.

## Isoleucine biosynthesis, pyruvate => 2-oxobutanoate (module M00535, partly present)
1) Pyruvate => (R)-2-Methylmalate. Reaction R07399. No gene is listed for this step.
2) (R)-2-Methylmalate => 2-Methylmaleate. (R)-2-Methylmalate <=> 2-Methylmaleate + H2O (R03896, EC 4.2.1.35). Catalysed by 3-isopropylmalate/(R)-2-methylmalate dehydratase large subunit: A9C19_05230; 3-isopropylmalate/(R)-2-methylmalate dehydratase small subunit: A9C19_05235.
3) 2-Methylmaleate => D-erythro-3-Methylmalate. 2-Methylmaleate + H2O <=> D-erythro-3-Methylmalate (R03898, EC 4.2.1.35). Catalysed by 3-isopropylmalate/(R)-2-methylmalate dehydratase large subunit: A9C19_05230; 3-isopropylmalate/(R)-2-methylmalate dehydratase small subunit: A9C19_05235.
4) D-erythro-3-Methylmalate => 2-Oxobutanoate. 2-Oxobutanoate + CO2 + NADH + H+ <=> D-erythro-3-Methylmalate + NAD+ (R00994, EC 1.1.1.85). Catalysed by 3-isopropylmalate dehydrogenase: A9C19_05225.

## Cysteine biosynthesis, methionine => cysteine (module M00609, partly present)
1) L-Methionine => S-Adenosyl-L-methionine. Orthophosphate + Diphosphate + S-Adenosyl-L-methionine <=> ATP + L-Methionine + H2O (R00177, EC 2.5.1.6). Catalysed by S-adenosylmethionine synthetase: A9C19_04140.
2) S-Adenosyl-L-methionine => S-Adenosyl-L-homocysteine. Reaction R10404. No gene is listed for this step.
3) S-Adenosyl-L-homocysteine => S-Ribosyl-L-homocysteine. S-Adenosyl-L-homocysteine + H2O <=> S-Ribosyl-L-homocysteine + Adenine (R00194, EC 3.2.2.9). Catalysed by adenosylhomocysteine nucleosidase: A9C19_05835.
4) S-Ribosyl-L-homocysteine => L-Homocysteine. S-Ribosyl-L-homocysteine <=> (S)-4,5-Dihydroxypentane-2,3-dione + L-Homocysteine (R01291, EC 4.4.1.21). Catalysed by S-ribosylhomocysteine lyase: A9C19_04070.
5) L-Homocysteine => L-Cystathionine. Reaction R10305. No gene is listed for this step.
6) L-Cystathionine => L-Cysteine. Reaction R01001. No gene is listed for this step.

## Formaldehyde assimilation, ribulose monophosphate pathway (module M00345, partly present)
1) D-Ribulose 5-phosphate + Formaldehyde <=> D-arabino-Hex-3-ulose 6-phosphate. Reaction R05338. No gene is listed for this step.
2) D-arabino-Hex-3-ulose 6-phosphate <=> D-Fructose 6-phosphate. Reaction R05339. No gene is listed for this step.
3) D-Fructose 6-phosphate <=> D-Fructose 1,6-bisphosphate. ATP + D-Fructose 6-phosphate <=> ADP + D-Fructose 1,6-bisphosphate (R00756, EC 2.7.1.11). Catalysed by 6-phosphofructokinase 1: A9C19_02560, A9C19_04745, A9C19_12605.
4) D-Fructose 1,6-bisphosphate <=> D-Glyceraldehyde 3-phosphate. D-Fructose 1,6-bisphosphate <=> Glycerone phosphate + D-Glyceraldehyde 3-phosphate (R01068, EC 4.1.2.13). Catalysed by fructose-bisphosphate aldolase, class II: A9C19_00550; fructose-bisphosphate aldolase / 2-amino-3,7-dideoxy-D-threo-hept-6-ulosonate synthase: A9C19_08410.

## Further reactions
L-Threonine => 2-Oxobutanoate. L-Threonine <=> 2-Oxobutanoate + Ammonia (R00996, EC 4.3.1.19). Catalysed by threonine dehydratase: A9C19_08025.
L-Arginine => L-Ornithine + Urea. L-Arginine + H2O <=> L-Ornithine + Urea (R00551, EC 3.5.3.1). Catalysed by arginase: A9C19_13555.
O-Phospho-L-homoserine => L-Threonine. O-Phospho-L-homoserine + H2O <=> L-Threonine + Orthophosphate (R01466, EC 4.2.3.1). Catalysed by threonine synthase: A9C19_03000.
L-Arogenate => L-Phenylalanine. L-Arogenate <=> L-Phenylalanine + H2O + CO2 (R00691, EC 4.2.1.51). Catalysed by prephenate dehydratase: A9C19_05520.
D-Ribose 5-phosphate => 5-Phospho-alpha-D-ribose 1-diphosphate. ATP + D-Ribose 5-phosphate <=> AMP + 5-Phospho-alpha-D-ribose 1-diphosphate (R01049, EC 2.7.6.1). Catalysed by ribose-phosphate pyrophosphokinase: A9C19_19655.
3-Methyl-2-oxobutanoic acid => alpha-Isopropylmalate. alpha-Isopropylmalate + CoA <=> Acetyl-CoA + 3-Methyl-2-oxobutanoic acid + H2O (R01213, EC 2.3.3.13). Catalysed by 2-isopropylmalate synthase: A9C19_05220.
alpha-Isopropylmalate => (2R,3S)-3-Isopropylmalate. (2R,3S)-3-Isopropylmalate <=> alpha-Isopropylmalate (R10170, EC 4.2.1.33). Catalysed by 3-isopropylmalate/(R)-2-methylmalate dehydratase large subunit: A9C19_05230; 3-isopropylmalate/(R)-2-methylmalate dehydratase small subunit: A9C19_05235.
(2R,3S)-3-Isopropylmalate => 4-Methyl-2-oxopentanoate. (2R,3S)-3-Isopropylmalate + NAD+ <=> 4-Methyl-2-oxopentanoate + CO2 + NADH + H+ (R10052, EC 1.1.1.85). Catalysed by 3-isopropylmalate dehydrogenase: A9C19_05225.
L-Aspartate => L-Asparagine. ATP + L-Aspartate + L-Glutamine + H2O <=> AMP + Diphosphate + L-Asparagine + L-Glutamate (R00578, EC 6.3.5.4). Catalysed by asparagine synthase (glutamine-hydrolysing): A9C19_01505, A9C19_15145.
L-Glutamate => L-Glutamine. ATP + L-Glutamate + Ammonia <=> ADP + Orthophosphate + L-Glutamine (R00253, EC 6.3.1.2). Catalysed by glutamine synthetase: A9C19_10315, A9C19_10540.
L-Glutamine => L-Glutamate. 2 L-Glutamate + NADP+ <=> L-Glutamine + 2-Oxoglutarate + NADPH + H+ (R00114, EC 1.4.1.13). Catalysed by glutamate synthase (NADPH) large chain: A9C19_08505; glutamate synthase (NADPH) small chain: A9C19_08510.
L-Threonine <=> Glycine. L-Threonine <=> Glycine + Acetaldehyde (R00751, EC 4.1.2.48). Catalysed by threonine aldolase: A9C19_02415.
Glycine <=> L-Serine. 5,10-Methylenetetrahydrofolate + Glycine + H2O <=> Tetrahydrofolate + L-Serine (R00945, EC 2.1.2.1). Catalysed by glycine hydroxymethyltransferase: A9C19_00695.
L-Serine => Pyruvate. L-Serine <=> Pyruvate + Ammonia (R00220, EC 4.3.1.17, 4.3.1.19). Catalysed by L-serine dehydratase: A9C19_11295, A9C19_11300; threonine dehydratase: A9C19_08025.
(S)-1-Pyrroline-5-carboxylate => L-Proline. L-Proline + NAD+ <=> (S)-1-Pyrroline-5-carboxylate + NADH + H+ (R01248, EC 1.5.1.2). Catalysed by pyrroline-5-carboxylate reductase: A9C19_06975, A9C19_08365, A9C19_13065.
O-Phospho-L-serine => L-Cysteine. O-Phospho-L-serine + Hydrogen sulfide <=> L-Cysteine + Orthophosphate (R07274, EC 2.5.1.47). Catalysed by cysteine synthase: A9C19_04375, A9C19_19535.
L-Histidinol => L-Histidine. L-Histidinol + 2 NAD+ + H2O <=> L-Histidine + 2 NADH + 2 H+ (R01158, EC 1.1.1.23). Catalysed by histidinol dehydrogenase: A9C19_02120.
L-Leucine <=> 4-Methyl-2-oxopentanoate. L-Leucine + 2-Oxoglutarate <=> 4-Methyl-2-oxopentanoate + L-Glutamate (R01090, EC 2.6.1.42). Catalysed by branched-chain amino acid aminotransferase: A9C19_05200, A9C19_08545.

## Modules complete in this genome
Valine/isoleucine biosynthesis, pyruvate => valine / 2-oxobutanoate => isoleucine (M00019)
Serine biosynthesis, glycerate-3P => serine (M00020)
Cysteine biosynthesis, serine => cysteine (M00021)
Shikimate pathway, phosphoenolpyruvate + erythrose-4P => chorismate (M00022)
Histidine biosynthesis, PRPP => histidine (M00026)
Ornithine biosynthesis, glutamate => ornithine (M00028)
Citrate cycle, first carbon oxidation, oxaloacetate => 2-oxoglutarate (M00010)
Glycolysis, core module involving three-carbon compounds (M00002)
PRPP biosynthesis, ribose-5P => PRPP (M00005)
Lysine biosynthesis, acetyl-DAP pathway, aspartate => lysine (M00525)
Proline biosynthesis, glutamate => proline (M00015)
Methionine biosynthesis, aspartate => homoserine => methionine (M00017)
Threonine biosynthesis, aspartate => homoserine => threonine (M00018)
Isoleucine biosynthesis, threonine => 2-oxobutanoate => isoleucine (M00570)
Leucine biosynthesis, 2-oxoisovalerate => 2-oxoisocaproate (M00432)
Arginine biosynthesis, ornithine => arginine (M00844)
